Pathway: Naphthalene degradation - Rahnella aquatilis HX2
KEGG pathway raa00626
Organism: Rahnella aquatilis HX2 (Prokaryotes > Bacteria > Enterobacteria > Rahnella)
Projected from a reference pathway through KEGG orthologs, so not all of it need apply to this organism.
Class: Metabolism > Xenobiotics biodegradation and metabolism

Reactions:
- 1-Hydroxymethylnaphthalene => 1-Naphthaldehyde. 1-Hydroxymethylnaphthalene + NAD+ <=> 1-Naphthaldehyde + NADH + H+ (R06917, EC 1.1.1.1). Catalysed by S-(hydroxymethyl)glutathione dehydrogenase / alcohol dehydrogenase: Q7S_06810; acetaldehyde dehydrogenase / alcohol dehydrogenase: Q7S_13160; alcohol dehydrogenase, propanol-preferring: Q7S_14445; alcohol dehydrogenase: Q7S_25071.
- (2-Naphthyl)methanol => 2-Naphthaldehyde. (2-Naphthyl)methanol + NAD+ <=> 2-Naphthaldehyde + NADH + H+ (R06927, EC 1.1.1.1). Catalysed by S-(hydroxymethyl)glutathione dehydrogenase / alcohol dehydrogenase: Q7S_06810; acetaldehyde dehydrogenase / alcohol dehydrogenase: Q7S_13160; alcohol dehydrogenase, propanol-preferring: Q7S_14445; alcohol dehydrogenase: Q7S_25071.
